Path2Models BMID000000142108: Isoquinoline alkaloid biosynthesis
Organism: Bacteroides xylanisolvens XB1A
2 reactions and 4 genes.
The model assigns no subsystems; reactions are grouped by the KEGG pathway of their KEGG reaction, so a group may be only a fragment of its pathway. Arrows are two-way because the pipeline did not curate directions.

1. L-tyrosine:2-oxoglutarate aminotransferase, EC 2.6.1.1, 2.6.1.5, 2.6.1.57, 2.6.1.9
   2-oxoglutarate + L-tyrosine zwitterion ⇌ 3-(4-hydroxyphenyl)pyruvate + L-glutamate  (intracellular)
   Genes: BXY_09790 or BXY_44850 or BXY_26700 or BXY_42100
   KEGG R00734

2. L-Tyrosine:oxygen oxidoreductase (deaminating), EC 1.4.3.2
   H(+) + H2O + dioxygen + L-tyrosine zwitterion ⇌ H(+) + NH4(+) + 3-(4-hydroxyphenyl)pyruvate + hydrogen peroxide  (intracellular)
   Genes: BXY_09790 or BXY_26700 or BXY_42100 or BXY_44850
   KEGG R00729